# Microbial metabolism in diverse environments - Pseudomonas serboccidentalis
KEGG pathway plis01120
Organism: Pseudomonas serboccidentalis (Prokaryotes > Bacteria > other Gammaproteobacteria > Pseudomonas)
Derived from the reference map by orthology, which does not show that the pathway is active here.
Only part of this genome's gene assignments is listed here.
Class: Pathway map

Pentose phosphate pathway (Pentose phosphate cycle) (module M00004, complete in this genome):
(1) beta-D-Glucose 6-phosphate <=> D-Glucono-1,5-lactone 6-phosphate. beta-D-Glucose 6-phosphate + NADP+ <=> D-Glucono-1,5-lactone 6-phosphate + NADPH + H+ (R02736, EC 1.1.1.363, 1.1.1.49). Catalysed by glucose-6-phosphate 1-dehydrogenase: zwf (NN484_10085), zwf (NN484_14815). Alternatively: beta-D-Glucose 6-phosphate + NAD+ <=> D-Glucono-1,5-lactone 6-phosphate + NADH + H+ (R10907, EC 1.1.1.363). Catalysed by glucose-6-phosphate 1-dehydrogenase: zwf.
(2) D-Glucono-1,5-lactone 6-phosphate <=> 6-Phospho-D-gluconate. D-Glucono-1,5-lactone 6-phosphate + H2O <=> 6-Phospho-D-gluconate (R02035, EC 3.1.1.31). Catalysed by 6-phosphogluconolactonase: pgl (NN484_14810); 6-phosphogluconolactonase: NN484_09120.
(3) 6-Phospho-D-gluconate <=> D-Ribulose 5-phosphate. 6-Phospho-D-gluconate + NADP+ <=> D-Ribulose 5-phosphate + CO2 + NADPH + H+ (R01528, EC 1.1.1.44). Catalysed by 6-phosphogluconate dehydrogenase: gnd (NN484_10080). Alternatively: 6-Phospho-D-gluconate + NAD+ <=> D-Ribulose 5-phosphate + CO2 + NADH + H+ (R10221, EC 1.1.1.343). Catalysed by 6-phosphogluconate dehydrogenase: gnd.
(4) D-Ribulose 5-phosphate <=> D-Xylulose 5-phosphate (R01529, EC 5.1.3.1). Catalysed by ribulose-phosphate 3-epimerase: rpe (NN484_03935).
(5) From the product of step 3: D-Ribulose 5-phosphate <=> D-Ribose 5-phosphate. D-Ribose 5-phosphate <=> D-Ribulose 5-phosphate (R01056, EC 5.3.1.6). Catalysed by ribose 5-phosphate isomerase A: rpiA (NN484_05200).
(6) D-Ribose 5-phosphate + D-Xylulose 5-phosphate <=> Sedoheptulose 7-phosphate + D-Glyceraldehyde 3-phosphate. Sedoheptulose 7-phosphate + D-Glyceraldehyde 3-phosphate <=> D-Ribose 5-phosphate + D-Xylulose 5-phosphate (R01641, EC 2.2.1.1). Catalysed by transketolase: tkt (NN484_04615).
(7) Sedoheptulose 7-phosphate + D-Glyceraldehyde 3-phosphate <=> D-Erythrose 4-phosphate + D-Fructose 6-phosphate (R08575, EC 2.2.1.2). Catalysed by transaldolase: tal (NN484_18195).
(8) D-Erythrose 4-phosphate + D-Xylulose 5-phosphate <=> D-Fructose 6-phosphate + D-Glyceraldehyde 3-phosphate. D-Fructose 6-phosphate + D-Glyceraldehyde 3-phosphate <=> D-Erythrose 4-phosphate + D-Xylulose 5-phosphate (R01067, EC 2.2.1.1). Catalysed by transketolase: tkt.
(9) D-Fructose 6-phosphate <=> alpha-D-Glucose 6-phosphate. alpha-D-Glucose 6-phosphate <=> D-Fructose 6-phosphate (R13199, EC 5.3.1.9). Catalysed by glucose-6-phosphate isomerase: pgi (NN484_11965).
(10) alpha-D-Glucose 6-phosphate <=> beta-D-Glucose 6-phosphate (R02739, EC 5.3.1.9). Catalysed by glucose-6-phosphate isomerase: pgi.

Methylcitrate cycle (module M00982, complete in this genome):
(1) Oxaloacetate + Propanoyl-CoA <=> 2-Methylcitrate. 2-Methylcitrate + CoA <=> Propanoyl-CoA + Oxaloacetate + H2O (R00931, EC 2.3.3.5). Catalysed by 2-methylcitrate synthase: prpC (NN484_10620).
(2) 2-Methylcitrate <=> 2-Methyl-trans-aconitate. 2-Methylcitrate <=> 2-Methyl-trans-aconitate + H2O (R11263, EC 4.2.1.117). Catalysed by 2-methylcitrate dehydratase (2-methyl-trans-aconitate forming): acnD (NN484_10625).
(3) 2-Methyl-trans-aconitate <=> (Z)-But-2-ene-1,2,3-tricarboxylate (R11264, EC 5.3.3.-). Catalysed by 2-methylaconitate isomerase: prpF (NN484_10630).
* Alternative to steps 2-3: 2-Methylcitrate <=> (Z)-But-2-ene-1,2,3-tricarboxylate. 2-Methylcitrate <=> (Z)-But-2-ene-1,2,3-tricarboxylate + H2O (R04424, EC 4.2.1.79). Catalysed by 2-methylcitrate dehydratase: prpD (NN484_10635).
(4) (Z)-But-2-ene-1,2,3-tricarboxylate <=> (2S,3R)-3-Hydroxybutane-1,2,3-tricarboxylate. (2S,3R)-3-Hydroxybutane-1,2,3-tricarboxylate <=> (Z)-But-2-ene-1,2,3-tricarboxylate + H2O (R04425, EC 4.2.1.99). Catalysed by aconitate hydratase 2 / 2-methylisocitrate dehydratase: acnB (NN484_23620); aconitate hydratase A / 2-methylisocitrate dehydratase: acnA (NN484_18415).
(5) (2S,3R)-3-Hydroxybutane-1,2,3-tricarboxylate <=> Succinate. (2S,3R)-3-Hydroxybutane-1,2,3-tricarboxylate <=> Pyruvate + Succinate (R00409, EC 4.1.3.30). Catalysed by isocitrate/methylisocitrate lyase: aceA (NN484_20725); methylisocitrate lyase: prpB (NN484_10615).
(6) Succinate <=> Fumarate. Quinone + Succinate <=> Hydroquinone + Fumarate (R02164, EC 1.3.5.1). Catalysed by succinate dehydrogenase flavoprotein subunit: sdhA (NN484_18740); succinate dehydrogenase iron-sulfur subunit: NN484_18735; succinate dehydrogenase cytochrome b subunit: sdhC (NN484_18750); succinate dehydrogenase membrane anchor subunit: sdhD (NN484_18745).
(7) Fumarate <=> (S)-Malate. Reaction R01082.
(8) (S)-Malate <=> Oxaloacetate. (S)-Malate + Quinone <=> Oxaloacetate + Hydroquinone (R00361, EC 1.1.5.4). Catalysed by malate dehydrogenase (quinone): mqo (NN484_07750), mqo (NN484_25920).

Assimilatory sulfate reduction, sulfate => H2S (module M00176, complete in this genome):
(1) Sulfate <=> Adenylyl sulfate. ATP + Sulfate <=> Diphosphate + Adenylyl sulfate (R00529, EC 2.7.7.4). Catalysed by bifunctional enzyme CysN/CysC: cysN (NN484_01010); sulfate adenylyltransferase subunit 2: cysD (NN484_01005).
(2) Adenylyl sulfate <=> 3'-Phosphoadenylyl sulfate. ATP + Adenylyl sulfate <=> ADP + 3'-Phosphoadenylyl sulfate (R00509, EC 2.7.1.25). Catalysed by adenylylsulfate kinase: cysC (NN484_14690), cysC (NN484_16570); bifunctional enzyme CysN/CysC: cysN.
(3) 3'-Phosphoadenylyl sulfate <=> Sulfite. Reaction R02021.
(4) Sulfite <=> Hydrogen sulfide. Reaction R00858 or R00859.

Assimilatory nitrate reduction, nitrate => ammonia (module M00531, complete in this genome):
(1) Nitrate <=> Nitrite. Reaction R00791 or R00794 or R00796 or R00798.
(2) Nitrite <=> Ammonia. Ammonia + 3 NAD+ + 2 H2O <=> Nitrite + 3 NADH + 3 H+ (R00787, EC 1.7.1.4). Catalysed by nitrite reductase [NAD(P)H] small subunit: nirD (NN484_10705); nitrite reductase [NAD(P)H] large subunit: nirB (NN484_10710). Alternatively: Ammonia + 3 NADP+ + 2 H2O <=> Nitrite + 3 NADPH + 3 H+ (R00789, EC 1.7.1.4). Catalysed by nitrite reductase [NAD(P)H] small subunit: nirD; nitrite reductase [NAD(P)H] large subunit: nirB.

Reductive pentose phosphate cycle (Calvin cycle) (module M00165, partly present):
(1) CO2 + D-Ribulose 1,5-bisphosphate <=> 3-Phospho-D-glycerate. Reaction R00024.
(2) 3-Phospho-D-glycerate <=> 3-Phospho-D-glyceroyl phosphate. ATP + 3-Phospho-D-glycerate <=> ADP + 3-Phospho-D-glyceroyl phosphate (R01512, EC 2.7.2.3). Catalysed by phosphoglycerate kinase: NN484_04605.
(3) 3-Phospho-D-glyceroyl phosphate <=> D-Glyceraldehyde 3-phosphate. Reaction R01061 or R01063.
(4) D-Glyceraldehyde 3-phosphate <=> Glycerone phosphate (R01015, EC 5.3.1.1). Catalysed by triosephosphate isomerase (TIM): tpiA (NN484_00455).
(5) D-Glyceraldehyde 3-phosphate + Glycerone phosphate <=> D-Fructose 1,6-bisphosphate. D-Fructose 1,6-bisphosphate <=> Glycerone phosphate + D-Glyceraldehyde 3-phosphate (R01068, EC 4.1.2.13). Catalysed by fructose-bisphosphate aldolase, class II: fba (NN484_04590).
(6) D-Fructose 1,6-bisphosphate <=> D-Fructose 6-phosphate. Reaction R00762.
(7) D-Fructose 6-phosphate + D-Glyceraldehyde 3-phosphate <=> D-Erythrose 4-phosphate + D-Xylulose 5-phosphate. Reaction R01067 (tkt), as in step 8 of module M00004.
(8) D-Erythrose 4-phosphate + Glycerone phosphate <=> Sedoheptulose 1,7-bisphosphate. Sedoheptulose 1,7-bisphosphate <=> Glycerone phosphate + D-Erythrose 4-phosphate (R01829, EC 4.1.2.13). Catalysed by fructose-bisphosphate aldolase, class II: fba.
(9) From the product of step 7: D-Erythrose 4-phosphate + D-Fructose 6-phosphate <=> Sedoheptulose 7-phosphate + D-Glyceraldehyde 3-phosphate. Reaction R08575 (tal), as in step 7 of module M00004.
(10) From the product of step 8: Sedoheptulose 1,7-bisphosphate <=> Sedoheptulose 7-phosphate. Reaction R01845.
(11) Sedoheptulose 7-phosphate + D-Glyceraldehyde 3-phosphate <=> D-Ribose 5-phosphate + D-Xylulose 5-phosphate. Reaction R01641 (tkt), as in step 6 of module M00004.
(12) D-Ribose 5-phosphate <=> D-Ribulose 5-phosphate. Reaction R01056 (rpiA), as in step 5 of module M00004.
(13) From the product of step 11: D-Xylulose 5-phosphate <=> D-Ribulose 5-phosphate. Reaction R01529 (rpe), as in step 4 of module M00004.
(14) D-Ribulose 5-phosphate <=> D-Ribulose 1,5-bisphosphate. Reaction R01523.

Further reactions:
* Acetyl-CoA <=> Malonyl-CoA. ATP + Acetyl-CoA + HCO3- <=> ADP + Orthophosphate + Malonyl-CoA (R00742, EC 6.4.1.2). Catalysed by acetyl-CoA carboxylase, biotin carboxylase subunit: accC (NN484_20145); acetyl-CoA carboxylase carboxyl transferase subunit beta: accD (NN484_17775); acetyl-CoA carboxylase biotin carboxyl carrier protein: accB (NN484_20150).
* 3-Hydroxypropionyl-CoA <=> Propenoyl-CoA. 3-Hydroxypropionyl-CoA <=> Propenoyl-CoA + H2O (R03045, EC 4.2.1.17). Catalysed by 3-hydroxyacyl-CoA dehydrogenase / enoyl-CoA hydratase / 3-hydroxybutyryl-CoA epimerase / enoyl-CoA isomerase: fadB (NN484_18360).
* Propenoyl-CoA <=> Propanoyl-CoA. Propanoyl-CoA + NADP+ <=> Propenoyl-CoA + NADPH + H+ (R00919, EC 1.3.1.-). Catalysed by acrylyl-CoA reductase (NADPH): NN484_10010.
* Crotonoyl-CoA <=> (S)-3-Hydroxybutanoyl-CoA. (S)-3-Hydroxybutanoyl-CoA <=> Crotonoyl-CoA + H2O (R03026, EC 4.2.1.17). Catalysed by 3-hydroxyacyl-CoA dehydrogenase / enoyl-CoA hydratase / 3-hydroxybutyryl-CoA epimerase / enoyl-CoA isomerase: fadB.
* (S)-3-Hydroxybutanoyl-CoA <=> Acetoacetyl-CoA. (S)-3-Hydroxybutanoyl-CoA + NAD+ <=> Acetoacetyl-CoA + NADH + H+ (R01975, EC 1.1.1.35). Catalysed by 3-hydroxyacyl-CoA dehydrogenase / enoyl-CoA hydratase / 3-hydroxybutyryl-CoA epimerase / enoyl-CoA isomerase: fadB.
* Acetoacetyl-CoA <=> Acetyl-CoA. 2 Acetyl-CoA <=> CoA + Acetoacetyl-CoA (R00238, EC 2.3.1.9). Catalysed by acetyl-CoA C-acetyltransferase: NN484_07630, NN484_10475.
* Pyruvate <=> Phosphoenolpyruvate. ATP + Pyruvate + H2O <=> AMP + Phosphoenolpyruvate + Orthophosphate (R00199, EC 2.7.9.2). Catalysed by pyruvate, water dikinase: ppsA (NN484_10655).
* Phosphoenolpyruvate <=> Oxaloacetate. Orthophosphate + Oxaloacetate <=> H2O + Phosphoenolpyruvate + CO2 (R00345, EC 4.1.1.31). Catalysed by phosphoenolpyruvate carboxylase: ppc (NN484_01930).
* Pyruvate <=> Oxaloacetate. ATP + Pyruvate + HCO3- <=> ADP + Orthophosphate + Oxaloacetate (R00344, EC 6.4.1.1). Catalysed by pyruvate carboxylase subunit B: oadA (NN484_06485).
* Succinate <=> Succinyl-CoA. ATP + Succinate + CoA <=> ADP + Orthophosphate + Succinyl-CoA (R00405, EC 6.2.1.5). Catalysed by succinyl-CoA synthetase alpha subunit: sucD (NN484_18710); succinyl-CoA synthetase beta subunit: sucC (NN484_18715).
* Isocitrate <=> cis-Aconitate. Isocitrate <=> cis-Aconitate + H2O (R01900, EC 4.2.1.3). Catalysed by aconitate hydratase 2 / 2-methylisocitrate dehydratase: acnB; aconitate hydratase A / 2-methylisocitrate dehydratase: acnA.
* cis-Aconitate <=> Citrate. Citrate <=> cis-Aconitate + H2O (R01325, EC 4.2.1.3). Catalysed by aconitate hydratase 2 / 2-methylisocitrate dehydratase: acnB; aconitate hydratase A / 2-methylisocitrate dehydratase: acnA.
* Oxaloacetate + Acetyl-CoA <=> Citrate. Citrate + CoA <=> Acetyl-CoA + H2O + Oxaloacetate (R00351, EC 2.3.3.1, 2.3.3.5). Catalysed by citrate synthase: gltA (NN484_18755); 2-methylcitrate synthase: prpC.
* 2-Oxoglutarate <=> L-Glutamate. L-Glutamate + NADP+ + H2O <=> 2-Oxoglutarate + Ammonia + NADPH + H+ (R00248, EC 1.4.1.13, 1.4.1.4). Catalysed by glutamate dehydrogenase (NADP+): gdhA (NN484_12290); glutamate synthase (NADPH) large chain: gltB (NN484_14345).
* 5-Aminopentanoate <=> 5-Oxopentanoate. 5-Aminopentanoate + 2-Oxoglutarate <=> 5-Oxopentanoate + L-Glutamate (R02274, EC 2.6.1.48). Catalysed by 5-aminovalerate/4-aminobutyrate aminotransferase: gabT (NN484_26500).
* 5-Oxopentanoate <=> Glutarate. 5-Oxopentanoate + NAD+ + H2O <=> Glutarate + NADH + H+ (R02401, EC 1.2.1.20). Catalysed by succinate-semialdehyde dehydrogenase / glutarate-semialdehyde dehydrogenase: gabD (NN484_26505).
* Hydroxypyruvate <=> D-Glycerate. D-Glycerate + NAD+ <=> Hydroxypyruvate + NADH + H+ (R01388, EC 1.1.1.81). Catalysed by glyoxylate/hydroxypyruvate/2-ketogluconate reductase: NN484_01275.
* 2-Phospho-D-glycerate <=> Phosphoenolpyruvate. 2-Phospho-D-glycerate <=> Phosphoenolpyruvate + H2O (R00658, EC 4.2.1.11). Catalysed by enolase 1/2/3: eno (NN484_02180).
* 5-Carboxy-2-pentenoyl-CoA <=> (3S)-3-Hydroxyadipyl-CoA. 5-Carboxy-2-pentenoyl-CoA + H2O <=> (3S)-3-Hydroxyadipyl-CoA (R06942, EC 4.2.1.17). Catalysed by 3-hydroxyacyl-CoA dehydrogenase / enoyl-CoA hydratase / 3-hydroxybutyryl-CoA epimerase / enoyl-CoA isomerase: fadB.
* (3S)-3-Hydroxyadipyl-CoA <=> 3-Oxoadipyl-CoA. (3S)-3-Hydroxyadipyl-CoA + NAD+ <=> 3-Oxoadipyl-CoA + NADH + H+ (R06941, EC 1.1.1.35). Catalysed by 3-hydroxyacyl-CoA dehydrogenase / enoyl-CoA hydratase / 3-hydroxybutyryl-CoA epimerase / enoyl-CoA isomerase: fadB.
* 3-Oxoadipyl-CoA <=> Succinyl-CoA. Succinyl-CoA + Acetyl-CoA <=> CoA + 3-Oxoadipyl-CoA (R00829, EC 2.3.1.174). Catalysed by 3-oxoadipyl-CoA thiolase: pcaF (NN484_02905).
* Acetyl phosphate <=> Acetyl-CoA. Acetyl-CoA + Orthophosphate <=> CoA + Acetyl phosphate (R00230, EC 2.3.1.8). Catalysed by phosphate acetyltransferase: pta (NN484_01020).
* Acetate <=> Acetyl-CoA. ATP + Acetate + CoA <=> AMP + Diphosphate + Acetyl-CoA (R00235, EC 6.2.1.1). Catalysed by acetyl-CoA synthetase: acs (NN484_22665).
* 10-Formyltetrahydrofolate <=> 5,10-Methenyltetrahydrofolate. 5,10-Methenyltetrahydrofolate + H2O <=> 10-Formyltetrahydrofolate + H+ (R01655, EC 3.5.4.9). Catalysed by methylenetetrahydrofolate dehydrogenase (NADP+) / methenyltetrahydrofolate cyclohydrolase: folD (NN484_11570).
* 5,10-Methenyltetrahydrofolate <=> 5,10-Methylenetetrahydrofolate. 5,10-Methylenetetrahydrofolate + NADP+ <=> 5,10-Methenyltetrahydrofolate + NADPH (R01220, EC 1.5.1.5). Catalysed by methylenetetrahydrofolate dehydrogenase (NADP+) / methenyltetrahydrofolate cyclohydrolase: folD.
* 5,10-Methylenetetrahydrofolate <=> 5-Methyltetrahydrofolate. 5-Methyltetrahydrofolate + NAD+ <=> 5,10-Methylenetetrahydrofolate + NADH + H+ (R07168, EC 1.5.1.54). Catalysed by methylenetetrahydrofolate reductase (NADH): metF (NN484_04680).
* D-Galactonate <=> 2-Dehydro-3-deoxy-D-galactonate. D-Galactonate <=> 2-Dehydro-3-deoxy-D-galactonate + H2O (R03033, EC 4.2.1.6). Catalysed by galactonate dehydratase: dgoD (NN484_16915).
* 4-Phospho-L-aspartate <=> L-Aspartate 4-semialdehyde. L-Aspartate 4-semialdehyde + Orthophosphate + NADP+ <=> 4-Phospho-L-aspartate + NADPH + H+ (R02291, EC 1.2.1.11). Catalysed by aspartate-semialdehyde dehydrogenase: asd (NN484_17800).
* 2-Dehydro-3-deoxy-D-gluconate <=> 2-Dehydro-3-deoxy-6-phospho-D-gluconate. ATP + 2-Dehydro-3-deoxy-D-gluconate <=> ADP + 2-Dehydro-3-deoxy-6-phospho-D-gluconate (R01541, EC 2.7.1.45). Catalysed by 2-dehydro-3-deoxygluconokinase: NN484_09620.
* 6-Phospho-D-gluconate <=> 2-Dehydro-3-deoxy-6-phospho-D-gluconate. 6-Phospho-D-gluconate <=> 2-Dehydro-3-deoxy-6-phospho-D-gluconate + H2O (R02036, EC 4.2.1.12). Catalysed by phosphogluconate dehydratase: edd (NN484_14875).
* Glycolate <=> Glyoxylate. Glycolate + NADP+ <=> Glyoxylate + NADPH + H+ (R00465, EC 1.1.1.79). Catalysed by glyoxylate/hydroxypyruvate/2-ketogluconate reductase: NN484_01275.
* Glycolate <=> Glyoxylate. Glycolate + Oxygen <=> Glyoxylate + Hydrogen peroxide (R00475, EC 1.1.3.15). Catalysed by glycolate dehydrogenase FAD-linked subunit: glcD (NN484_07510); glycolate dehydrogenase FAD-binding subunit: glcE (NN484_07505); glycolate dehydrogenase iron-sulfur subunit: glcF (NN484_07500).
* Glycolate <=> Glyoxylate. Glycolate + Acceptor <=> Glyoxylate + Reduced acceptor (R00476, EC 1.1.99.14). Catalysed by glycolate dehydrogenase FAD-linked subunit: glcD; glycolate dehydrogenase FAD-binding subunit: glcE; glycolate dehydrogenase iron-sulfur subunit: glcF.
* Fumarate + Acetoacetate <=> 4-Fumarylacetoacetate. Acetoacetate + Fumarate <=> 4-Fumarylacetoacetate + H2O (R01364, EC 3.7.1.2). Catalysed by fumarylacetoacetase: fahA (NN484_01165).
* (S)-Malate <=> Glyoxylate. (S)-Malate + CoA <=> Acetyl-CoA + H2O + Glyoxylate (R00472, EC 2.3.3.9). Catalysed by malate synthase: NN484_04240.
* Pyruvate <=> Phosphoenolpyruvate. ATP + Pyruvate <=> ADP + Phosphoenolpyruvate (R00200, EC 2.7.1.40). Catalysed by pyruvate kinase: pyk (NN484_15255), pyk (NN484_18840).
* Pyruvate <=> Acetyl-CoA. Pyruvate + CoA + NAD+ <=> Acetyl-CoA + CO2 + NADH + H+ (R00209, EC 1.2.1.104). Catalysed by pyruvate dehydrogenase E1 component: aceE (NN484_14585); dihydrolipoyl dehydrogenase: lpdA (NN484_06665), lpdA (NN484_18720), lpdA (NN484_21255); pyruvate dehydrogenase E2 component (dihydrolipoyllysine-residue acetyltransferase): aceF (NN484_14580).
* Succinate semialdehyde <=> Succinate. Succinate semialdehyde + NAD+ + H2O <=> Succinate + NADH + H+ (R00713, EC 1.2.1.16). Catalysed by succinate-semialdehyde dehydrogenase / glutarate-semialdehyde dehydrogenase: gabD.
* Succinate semialdehyde <=> Succinate. Succinate semialdehyde + NADP+ + H2O <=> Succinate + NADPH + H+ (R00714, EC 1.2.1.16, 1.2.1.79). Catalysed by succinate-semialdehyde dehydrogenase / glutarate-semialdehyde dehydrogenase: gabD.
* L-Glutamate <=> L-Glutamine. 2 L-Glutamate + NADP+ <=> L-Glutamine + 2-Oxoglutarate + NADPH + H+ (R00114, EC 1.4.1.13). Catalysed by glutamate synthase (NADPH) large chain: gltB.
* 2-Oxoglutarate <=> Succinyl-CoA. 2-Oxoglutarate + CoA + NAD+ <=> Succinyl-CoA + CO2 + NADH + H+ (R08549, EC 1.2.1.105). Catalysed by dihydrolipoyl dehydrogenase: lpdA; 2-oxoglutarate dehydrogenase E2 component (dihydrolipoamide succinyltransferase): odhB (NN484_18725).
* 4-Aminobutanoate <=> Succinate semialdehyde. 4-Aminobutanoate + 2-Oxoglutarate <=> Succinate semialdehyde + L-Glutamate (R01648, EC 2.6.1.19). Catalysed by 5-aminovalerate/4-aminobutyrate aminotransferase: gabT.
* L-Glutamate <=> L-Glutamyl-tRNA(Glu). tRNA(Glu) + L-Glutamate + ATP <=> L-Glutamyl-tRNA(Glu) + Diphosphate + AMP (R05578, EC 6.1.1.17). Catalysed by glutamyl-tRNA synthetase: gltX (NN484_17895).
* L-Glutamyl-tRNA(Glu) <=> (S)-4-Amino-5-oxopentanoate. L-Glutamyl-tRNA(Glu) + NADPH + H+ <=> (S)-4-Amino-5-oxopentanoate + tRNA(Glu) + NADP+ (R04109, EC 1.2.1.70). Catalysed by glutamyl-tRNA reductase: hemA (NN484_26045).
* (S)-4-Amino-5-oxopentanoate <=> 5-Aminolevulinate. 5-Aminolevulinate <=> (S)-4-Amino-5-oxopentanoate (R02272, EC 5.4.3.8). Catalysed by glutamate-1-semialdehyde 2,1-aminomutase: hemL (NN484_12700).
* 5-Aminolevulinate <=> Porphobilinogen. 2 5-Aminolevulinate <=> Porphobilinogen + 2 H2O (R00036, EC 4.2.1.24). Catalysed by porphobilinogen synthase: hemB (NN484_05585), hemB (NN484_11325).
* Porphobilinogen <=> Hydroxymethylbilane. 4 Porphobilinogen + H2O <=> Hydroxymethylbilane + 4 Ammonia (R00084, EC 2.5.1.61). Catalysed by hydroxymethylbilane synthase: hemC (NN484_05695).
* Uroporphyrinogen III <=> Precorrin 2. 2 S-Adenosyl-L-methionine + Uroporphyrinogen III <=> 2 S-Adenosyl-L-homocysteine + Precorrin 2 (R03194, EC 2.1.1.107). Catalysed by uroporphyrin-III C-methyltransferase / precorrin-2 dehydrogenase / sirohydrochlorin ferrochelatase: cysG (NN484_20835); uroporphyrin-III C-methyltransferase: cobA (NN484_10695).
* Precorrin 2 <=> Sirohydrochlorin. Precorrin 2 + NAD+ <=> Sirohydrochlorin + NADH + H+ (R03947, EC 1.3.1.76). Catalysed by uroporphyrin-III C-methyltransferase / precorrin-2 dehydrogenase / sirohydrochlorin ferrochelatase: cysG.
* Isocitrate <=> Glyoxylate. Isocitrate <=> Succinate + Glyoxylate (R00479, EC 4.1.3.1). Catalysed by isocitrate/methylisocitrate lyase: aceA.
* 3-Phospho-D-glycerate <=> 3-Phosphonooxypyruvate. 3-Phospho-D-glycerate + NAD+ <=> 3-Phosphonooxypyruvate + NADH + H+ (R01513, EC 1.1.1.95). Catalysed by D-3-phosphoglycerate dehydrogenase / 2-oxoglutarate reductase: serA (NN484_05225).
* 2-Phospho-D-glycerate <=> 3-Phospho-D-glycerate (R01518, EC 5.4.2.12). Catalysed by 2,3-bisphosphoglycerate-independent phosphoglycerate mutase: gpmI (NN484_13950).
* alpha-D-Glucose 6-phosphate <=> beta-D-Fructose 6-phosphate (R02740, EC 5.3.1.9). Catalysed by glucose-6-phosphate isomerase: pgi.
* Homogentisate <=> 4-Maleylacetoacetate. Homogentisate + Oxygen <=> 4-Maleylacetoacetate (R02519, EC 1.13.11.5). Catalysed by homogentisate 1,2-dioxygenase: hmgA (NN484_01160).
* 4-Maleylacetoacetate <=> 4-Fumarylacetoacetate (R03181, EC 5.2.1.2). Catalysed by maleylacetoacetate isomerase: maiA (NN484_01170).
* 4-Hydroxybenzoate <=> Phenol. 4-Hydroxybenzoate <=> Phenol + CO2 (R01238, EC 4.1.1.61). Catalysed by flavin prenyltransferase: ubiX (NN484_12895).
* 3,4-Dihydroxybenzoate <=> 3-Carboxy-cis,cis-muconate. 3,4-Dihydroxybenzoate + Oxygen <=> 3-Carboxy-cis,cis-muconate (R01631, EC 1.13.11.3). Catalysed by protocatechuate 3,4-dioxygenase, alpha subunit: pcaG (NN484_02915); protocatechuate 3,4-dioxygenase, beta subunit: pcaH (NN484_02910).
* Formate <=> CO2. Formate + NAD+ <=> H+ + CO2 + NADH (R00519, EC 1.17.1.9). Catalysed by formate dehydrogenase major subunit: fdnG (NN484_21315); formate dehydrogenase iron-sulfur subunit: fdxH (NN484_21320).
* 4-Hydroxybenzoate <=> 3,4-Dihydroxybenzoate. 4-Hydroxybenzoate + Oxygen + NADPH + H+ <=> 3,4-Dihydroxybenzoate + NADP+ + H2O (R01298, EC 1.14.13.2). Catalysed by p-hydroxybenzoate 3-monooxygenase: pobA (NN484_15410).
* 4-Hydroxybenzoate <=> 4-Hydroxybenzoyl-CoA. 4-Hydroxybenzoyl-CoA + H2O <=> 4-Hydroxybenzoate + CoA (R01301, EC 3.1.2.23). Catalysed by 4-hydroxybenzoyl-CoA thioesterase: ybgC (NN484_15035).
* Formaldehyde <=> Formate. Formaldehyde + NAD+ + H2O <=> Formate + NADH + H+ (R00604, EC 1.2.1.46). Catalysed by glutathione-independent formaldehyde dehydrogenase: fdhA (NN484_04345).
* S-Formylglutathione <=> Formate. S-Formylglutathione + H2O <=> Formate + Glutathione (R00527, EC 3.1.2.12). Catalysed by S-formylglutathione hydrolase: fghA (NN484_02205).
* D-Gluconic acid <=> 2-Keto-D-gluconic acid. D-Gluconic acid + NADP+ <=> 2-Keto-D-gluconic acid + NADPH + H+ (R01739, EC 1.1.1.215). Catalysed by glyoxylate/hydroxypyruvate/2-ketogluconate reductase: NN484_01275.
* L-Aspartate 4-semialdehyde <=> (2S,4S)-4-Hydroxy-2,3,4,5-tetrahydrodipicolinate. L-Aspartate 4-semialdehyde + Pyruvate <=> (2S,4S)-4-Hydroxy-2,3,4,5-tetrahydrodipicolinate + H2O (R10147, EC 4.3.3.7). Catalysed by 4-hydroxy-tetrahydrodipicolinate synthase: dapA (NN484_03350).
* 3-Hydroxypimeloyl-CoA <=> 3-Oxopimeloyl-CoA. 3-Hydroxypimeloyl-CoA + NAD+ <=> 3-Oxopimeloyl-CoA + NADH + H+ (R05305, EC 1.1.1.35). Catalysed by 3-hydroxyacyl-CoA dehydrogenase / enoyl-CoA hydratase / 3-hydroxybutyryl-CoA epimerase / enoyl-CoA isomerase: fadB.
* Xanthine <=> Urate. Xanthine + NAD+ + H2O <=> Urate + NADH + H+ (R02103, EC 1.17.1.4). Catalysed by xanthine dehydrogenase YagR molybdenum-binding subunit: NN484_07790; xanthine dehydrogenase large subunit: xdhB (NN484_10785); xanthine dehydrogenase YagT iron-sulfur-binding subunit: paoA (NN484_07800).
* 5-Hydroxyisourate <=> 5-Hydroxy-2-oxo-4-ureido-2,5-dihydro-1H-imidazole-5-carboxylate. 5-Hydroxyisourate + H2O <=> 5-Hydroxy-2-oxo-4-ureido-2,5-dihydro-1H-imidazole-5-carboxylate (R06601, EC 3.5.2.17). Catalysed by 5-hydroxyisourate hydrolase: uraH (NN484_10320), uraH (NN484_26440).
* (S)-Allantoin <=> Allantoate. (S)-Allantoin + H2O <=> Allantoate (R02425, EC 3.5.2.5). Catalysed by allantoinase: puuE (NN484_10315).
* Allantoate <=> (S)-Ureidoglycolate + Urea. Allantoate + H2O <=> (S)-Ureidoglycolate + Urea (R02422, EC 3.5.3.4). Catalysed by allantoicase: alc (NN484_10305).
* Urea <=> HCO3- + Ammonia. Urea + 2 H2O <=> HCO3- + 2 Ammonia (R13420, EC 3.5.1.5). Catalysed by urease subunit alpha: ureC (NN484_19950); urease subunit gamma: ureA (NN484_19970).
* Acrylic acid <=> Propenoyl-CoA. Acetyl-CoA + Acrylic acid <=> Acetate + Propenoyl-CoA (R05509, EC 2.8.3.12). Catalysed by glutaconate CoA-transferase, subunit A: NN484_02895; glutaconate CoA-transferase, subunit B: NN484_02900.
* 3'-Phosphoadenylyl sulfate <=> Adenylyl sulfate. 3'-Phosphoadenylyl sulfate + H2O <=> Adenylyl sulfate + Orthophosphate (R00508, EC 3.1.3.7). Catalysed by 3'(2'), 5'-bisphosphate nucleotidase: cysQ (NN484_13680).
* Thiosulfate <=> Sulfite. Thiosulfate + Cyanide ion <=> Sulfite + Thiocyanate (R01931, EC 2.8.1.1). Catalysed by thiosulfate/3-mercaptopyruvate sulfurtransferase: NN484_05010; thiosulfate sulfurtransferase: glpE (NN484_04025).
* Carbamoyl phosphate <=> Ammonia + CO2. ATP + Ammonia + HCO3- <=> ADP + Carbamoyl phosphate + H2O (R00150, EC 2.7.2.2). Catalysed by carbamate kinase: arcC (NN484_14940).
* D-Glucose 1-phosphate <=> UDP-glucose. UTP + D-Glucose 1-phosphate <=> Diphosphate + UDP-glucose (R00289, EC 2.7.7.9). Catalysed by UTP--glucose-1-phosphate uridylyltransferase: galU (NN484_10065), galU (NN484_18140).
* O-Phospho-L-serine <=> L-Serine. O-Phospho-L-serine + H2O <=> L-Serine + Orthophosphate (R00582, EC 3.1.3.3). Catalysed by phosphoserine phosphatase: serB (NN484_19545); phosphoserine / homoserine phosphotransferase: thrH (NN484_10585).
* D-Fructose 1-phosphate <=> Glycerone phosphate. D-Fructose 1-phosphate <=> Glycerone phosphate + D-Glyceraldehyde (R02568, EC 4.1.2.13). Catalysed by fructose-bisphosphate aldolase, class II: fba.
* beta-D-Glucose <=> beta-D-Glucose 6-phosphate. ATP + beta-D-Glucose <=> ADP + beta-D-Glucose 6-phosphate (R01600, EC 2.7.1.2). Catalysed by glucokinase: NN484_14870.
* alpha-D-Glucose <=> alpha-D-Glucose 6-phosphate. ATP + alpha-D-Glucose <=> ADP + alpha-D-Glucose 6-phosphate (R01786, EC 2.7.1.2). Catalysed by glucokinase: NN484_14870.
* D-Glucose 1-phosphate <=> alpha-D-Glucose 6-phosphate (R00959, EC 5.4.2.2). Catalysed by phosphoglucomutase: pgm (NN484_24230).
* Pyridoxamine <=> Pyridoxal. Pyridoxamine + H2O + Oxygen <=> Pyridoxal + Ammonia + Hydrogen peroxide (R01710, EC 1.4.3.5). Catalysed by pyridoxamine 5'-phosphate oxidase: pdxH (NN484_02720).
* Pyridoxine <=> Pyridoxal. Pyridoxine + Oxygen <=> Pyridoxal + Hydrogen peroxide (R01711, EC 1.4.3.5). Catalysed by pyridoxamine 5'-phosphate oxidase: pdxH.
* L-Homoserine <=> O-Phospho-L-homoserine. ATP + L-Homoserine <=> ADP + O-Phospho-L-homoserine (R01771, EC 2.7.1.39). Catalysed by phosphoserine / homoserine phosphotransferase: thrH.
* O-Phospho-L-homoserine <=> L-Threonine. O-Phospho-L-homoserine + H2O <=> L-Threonine + Orthophosphate (R01466, EC 4.2.3.1). Catalysed by threonine synthase: thrC (NN484_01730).
* L-Homoserine <=> O-Succinyl-L-homoserine. Succinyl-CoA + L-Homoserine <=> CoA + O-Succinyl-L-homoserine (R01777, EC 2.3.1.46). Catalysed by homoserine O-acetyltransferase/O-succinyltransferase: NN484_04910.
* N-Succinyl-LL-2,6-diaminoheptanedioate <=> LL-2,6-Diaminoheptanedioate. N-Succinyl-LL-2,6-diaminoheptanedioate + H2O <=> Succinate + LL-2,6-Diaminoheptanedioate (R02734, EC 3.5.1.18). Catalysed by succinyl-diaminopimelate desuccinylase: dapE (NN484_02025).
* 2-Carboxy-2,5-dihydro-5-oxofuran-2-acetate <=> 3-Carboxy-cis,cis-muconate (R03307, EC 5.5.1.2). Catalysed by 3-carboxy-cis,cis-muconate cycloisomerase: NN484_02925.
* Geranoyl-CoA <=> 3-(4-Methylpent-3-en-1-yl)pent-2-enedioyl-CoA. ATP + Geranoyl-CoA + HCO3- <=> ADP + Orthophosphate + 3-(4-Methylpent-3-en-1-yl)pent-2-enedioyl-CoA (R03494, EC 6.4.1.5). Catalysed by geranyl-CoA carboxylase beta subunit: atuC (NN484_16105).
* 3-(4-Methylpent-3-en-1-yl)pent-2-enedioyl-CoA <=> 3-Hydroxy-3-(4-methylpent-3-en-1-yl)glutaryl-CoA. 3-Hydroxy-3-(4-methylpent-3-en-1-yl)glutaryl-CoA <=> 3-(4-Methylpent-3-en-1-yl)pent-2-enedioyl-CoA + H2O (R03493, EC 4.2.1.57). Catalysed by isohexenylglutaconyl-CoA hydratase: NN484_16115.
* 3-Hydroxy-3-(4-methylpent-3-en-1-yl)glutaryl-CoA <=> 7-Methyl-3-oxo-6-octenoyl-CoA. 3-Hydroxy-3-(4-methylpent-3-en-1-yl)glutaryl-CoA <=> 7-Methyl-3-oxo-6-octenoyl-CoA + Acetate (R08090, EC 4.1.3.4). Catalysed by hydroxymethylglutaryl-CoA lyase: NN484_11780.
* (2E)-5-Methylhexa-2,4-dienoyl-CoA <=> 3-Hydroxy-5-methylhex-4-enoyl-CoA. (2E)-5-Methylhexa-2,4-dienoyl-CoA + H2O <=> 3-Hydroxy-5-methylhex-4-enoyl-CoA (R08093, EC 4.2.1.17). Catalysed by 3-hydroxyacyl-CoA dehydrogenase / enoyl-CoA hydratase / 3-hydroxybutyryl-CoA epimerase / enoyl-CoA isomerase: fadB.
* 3-Hydroxy-5-methylhex-4-enoyl-CoA <=> 5-Methyl-3-oxo-4-hexenoyl-CoA. 3-Hydroxy-5-methylhex-4-enoyl-CoA + NAD+ <=> 5-Methyl-3-oxo-4-hexenoyl-CoA + NADH + H+ (R08094, EC 1.1.1.35). Catalysed by 3-hydroxyacyl-CoA dehydrogenase / enoyl-CoA hydratase / 3-hydroxybutyryl-CoA epimerase / enoyl-CoA isomerase: fadB.
* O-Phospho-L-serine <=> 3-Phosphonooxypyruvate. O-Phospho-L-serine + 2-Oxoglutarate <=> 3-Phosphonooxypyruvate + L-Glutamate (R04173, EC 2.6.1.52). Catalysed by phosphoserine aminotransferase: serC (NN484_16695).
* 2,3,4,5-Tetrahydrodipicolinate <=> (2S,4S)-4-Hydroxy-2,3,4,5-tetrahydrodipicolinate. 2,3,4,5-Tetrahydrodipicolinate + NAD+ + H2O <=> (2S,4S)-4-Hydroxy-2,3,4,5-tetrahydrodipicolinate + NADH + H+ (R04198, EC 1.17.1.8). Catalysed by 4-hydroxy-tetrahydrodipicolinate reductase: dapB (NN484_00405).
* 2,3,4,5-Tetrahydrodipicolinate <=> (2S,4S)-4-Hydroxy-2,3,4,5-tetrahydrodipicolinate. 2,3,4,5-Tetrahydrodipicolinate + NADP+ + H2O <=> (2S,4S)-4-Hydroxy-2,3,4,5-tetrahydrodipicolinate + NADPH + H+ (R04199, EC 1.17.1.8). Catalysed by 4-hydroxy-tetrahydrodipicolinate reductase: dapB.
* 2,3,4,5-Tetrahydrodipicolinate <=> N-Succinyl-2-L-amino-6-oxoheptanedioate. Succinyl-CoA + 2,3,4,5-Tetrahydrodipicolinate + H2O <=> CoA + N-Succinyl-2-L-amino-6-oxoheptanedioate (R04365, EC 2.3.1.117). Catalysed by 2,3,4,5-tetrahydropyridine-2,6-dicarboxylate N-succinyltransferase: dapD (NN484_02050).
* N-Succinyl-LL-2,6-diaminoheptanedioate <=> N-Succinyl-2-L-amino-6-oxoheptanedioate. N-Succinyl-LL-2,6-diaminoheptanedioate + 2-Oxoglutarate <=> N-Succinyl-2-L-amino-6-oxoheptanedioate + L-Glutamate (R04475, EC 2.6.1.17). Catalysed by acetylornithine/N-succinyldiaminopimelate aminotransferase: NN484_04155, NN484_24955; N-succinyldiaminopimelate aminotransferase: dapC (NN484_02065).
* Citronellyl-CoA <=> Geranoyl-CoA. Citronellyl-CoA + Acceptor <=> Geranoyl-CoA + Reduced acceptor (R08089, EC 1.3.99.-). Catalysed by citronellyl-CoA dehydrogenase: atuD (NN484_16110).
* Methanesulfonic acid <=> Sulfite. Methanesulfonic acid + Reduced FMN + Oxygen <=> FMN + Sulfite + H2O + Formaldehyde (R10206, EC 1.14.14.34, 1.14.14.5). Catalysed by FMN reductase: ssuE (NN484_05350), msuE (NN484_15940); alkanesulfonate monooxygenase: ssuD (NN484_05340), ssuD (NN484_15945).

Other genes on the map:
* fdx (NN484_25135): ferredoxin, 2Fe-2S [K04755]
* sfnG (NN484_25710): dimethylsulfone monooxygenase [K17228; EC 1.14.14.35]

Modules complete in this genome:
* Pentose phosphate pathway (Pentose phosphate cycle) (M00004)
* Pentose phosphate pathway, oxidative phase, glucose-6P => ribulose-5P (M00006)
* Pentose phosphate pathway, non-oxidative phase, fructose-6P => ribose-5P (M00007)
* Entner-Doudoroff pathway, glucose-6P => glyceraldehyde-3P + pyruvate (M00008)
* Assimilatory sulfate reduction, sulfate => H2S (M00176)
* Assimilatory nitrate reduction, nitrate => ammonia (M00531)
* Phosphate acetyltransferase-acetate kinase pathway, acetyl-CoA => acetate (M00579)
* Lysine degradation, bacteria, L-lysine => glutarate => succinate/acetyl-CoA (M00957)
* Methylcitrate cycle (M00982)
